# Degradation of aromatic compounds - Nothobranchius furzeri (turquoise killifish)
KEGG pathway nfu01220
Organism: Nothobranchius furzeri (turquoise killifish) (Eukaryotes > Animals > Fishes > other Teleostei)
The steps and any description are KEGG's general ones. This genome's genes are matched to them by orthology.
Class: Pathway map

Microorganisms are known to be capable of degrading diverse chemical substances including man-made chemicals in the environment that are mostly aromatic compounds. This diagram illustrates combination patterns of reaction modules for biodegradation of aromatic compounds, consisting of three main types of ring dihydroxylation modules, followed by meta- or ortho-cleavage modules, together with an optional preprocessing module for converting methyl group to carboxyl group on the aromatic ring.

## Reactions
epsilon-Caprolactone => 6-Hydroxyhexanoic acid. epsilon-Caprolactone + H2O <=> 6-Hydroxyhexanoic acid (R03751, EC 3.1.1.17). Catalysed by gluconolactonase: rgn (107380842).
6-Hydroxyhexanoic acid => Adipate semialdehyde. 6-Hydroxyhexanoic acid + NADP+ <=> Adipate semialdehyde + NADPH + H+ (R05231, EC 1.1.1.2). Catalysed by alcohol dehydrogenase (NADP+): akr1a1b (107387343), akr1a1a (107393930).
1-Hydroxymethylnaphthalene => 1-Naphthaldehyde. 1-Hydroxymethylnaphthalene + NAD+ <=> 1-Naphthaldehyde + NADH + H+ (R06917, EC 1.1.1.1). Catalysed by S-(hydroxymethyl)glutathione dehydrogenase / alcohol dehydrogenase: adh5 (107379637), 107392602, 107392604.
(2-Naphthyl)methanol => 2-Naphthaldehyde. (2-Naphthyl)methanol + NAD+ <=> 2-Naphthaldehyde + NADH + H+ (R06927, EC 1.1.1.1). Catalysed by S-(hydroxymethyl)glutathione dehydrogenase / alcohol dehydrogenase: adh5, 107392602, 107392604.
